One subsystem of iSyn706 (extrevaro/CYANICA), a genome-scale metabolic model of an organism or community that the file does not name: 51 reactions.

reaction | equation | compartment | EC | gene rule | PMID
aminomethyltransferase | H+ + 5-Formyltetrahydrofolate ⇌ H2O + 5,10-Methenyltetrahydrofolate | cytoplasm | - | - | -
glutamyl-tRNA reductase | H+ + NADPH + L-Glutamyl-tRNA(Glu) → NADP+ + L-Glutamate 1-semialdehyde + tRNA (Glu) | cytoplasm | 1.2.1.70 | - | -
glutamate-1-semialdehyde aminotransferase | L-Glutamate 1-semialdehyde → 5-Amino-4-oxopentanoate | cytoplasm | - | - | -
porphobilinogen synthase | 2 5-Amino-4-oxopentanoate → 2 H2O + H+ + Porphobilinogen | cytoplasm | 4.2.1.24 | - | -
hydroxymethylbilane synthase | H2O + 4 Porphobilinogen → 4 Ammonium + Hydroxymethylbilane | cytoplasm | 2.5.1.61, 4.3.1.8 | - | -
uroporphyrinogen-III synthase | Hydroxymethylbilane → H2O + Uroporphyrinogen III | cytoplasm | 4.2.1.75 | - | -
uroporphyrinogen methyltransferase | 2 S-Adenosyl-L-methionine + Uroporphyrinogen III → H+ + 2 S-Adenosyl-L-homocysteine + dihydrosirohydrochlorin | cytoplasm | 2.1.1.107 | - | -
S-adenosyl-L-methionine:uroporphyrinogen-III C-methyltransferase | S-Adenosyl-L-methionine + Uroporphyrinogen III ⇌ S-Adenosyl-L-homocysteine + Precorrin 1 | cytoplasm | - | - | -
S-adenosyl-L-methionine:precorrin-1 C-methyltransferase | S-Adenosyl-L-methionine + Precorrin 1 ⇌ S-Adenosyl-L-homocysteine + dihydrosirohydrochlorin | cytoplasm | - | - | -
precorrin-2 C20-methyltransferase | S-Adenosyl-L-methionine + dihydrosirohydrochlorin → H+ + S-Adenosyl-L-homocysteine + Precorrin 3 A | cytoplasm | 2.1.1.130 | - | -
Precorrin 3A + Oxygen <=> Precorrin 3B | 0.5 O2 + H+ + Precorrin 3 A → Precorrin 3B | cytoplasm | - | - | -
precorrin-3B C17-methyltransferase | S-Adenosyl-L-methionine + Precorrin 3B → 3 H+ + S-Adenosyl-L-homocysteine + Precorrin 4 | cytoplasm | 2.1.1.131 | - | -
precorrin-4 C11-methyltransferase | S-Adenosyl-L-methionine + Precorrin 4 → H+ + S-Adenosyl-L-homocysteine + Precorrin 5 | cytoplasm | 2.1.1.133 | - | -
Precorrin 5 <=> Precorrin 6X | H2O + S-Adenosyl-L-methionine + Precorrin 5 → H+ + Acetate + S-Adenosyl-L-homocysteine + Precorrin 6A | cytoplasm | 2.1.1.152 | - | -
precorrin-6A reductase | H+ + NADPH + Precorrin 6A → NADP+ + Precorrin 6B | cytoplasm | 1.3.1.54 | - | -
precorrin-6Y C5,15-methyltransferase (decarboxylating) | 2 S-Adenosyl-L-methionine + Precorrin 6B → CO2 + 2 H+ + 2 S-Adenosyl-L-homocysteine + Precorrin 8 | cytoplasm | 2.1.1.132 | - | -
precorrin-8X methylmutase | H+ + Precorrin 8 → Hydrogenobyrinate | cytoplasm | 5.4.99.61 | - | -
Hydrogenobyrinate  <=> Hydrogenobyrinate a,c diamide | H2O + 2 ATP + 2 L-Glutamine + fdxr-2_2 + Hydrogenobyrinate → H+ + 2 L-Glutamate + Diphosphate + 2 ADP + Hydrogenobyrinate a,c diamide + fdxo-2_2 | cytoplasm | - | - | -
cobaltochelatase | H2O + ATP + Co2+ + Hydrogenobyrinate a,c diamide → 2 H+ + ADP + Phosphate + Cob(II)yrinate a,c diamide | cytoplasm | 6.6.1.2 | - | -
cob(II)yrinic acid a,c-diamide reductase | NADH + 2 Cob(II)yrinate a,c diamide → H+ + NAD+ + 2 Cob(I)yrinate a,c diamide | cytoplasm | - | - | -
cob(I)yrinic acid a,c-diamide adenosyltransferase | H+ + ATP + Cob(I)yrinate a,c diamide → Adenosyl cobyrinate diamide + Inorganic triphosphate | cytoplasm | 2.5.1.17 | - | -
adenosylcobyric acid synthase (glutamine-hydrolysing) | 4 H2O + 4 ATP + 4 L-Glutamine + Adenosyl cobyrinate diamide → 4 H+ + 4 L-Glutamate + 4 ADP + 4 Phosphate + Adenosyl cobyrinate hexaamide, Adenosylcobyric acid | cytoplasm | 6.3.5.10 | - | -
adenosylcobinamide-phosphate synthase | ATP + Adenosyl cobyrinate hexaamide, Adenosylcobyric acid + D-1-Aminopropan-2-ol O-phosphate → H+ + Adenosyl cobinamide phosphate + ADP + Phosphate | cytoplasm | 6.3.1.10 | - | -
Adenosyl cobinamide phosphate guanyltransferase | H+ + Adenosyl cobinamide phosphate + GTP → Adenosine-GDP-cobinamide + Diphosphate | cytoplasm | 2.7.7.62 | - | -
Adenosylcobalamin 5'-phosphate synthase | Adenosine-GDP-cobinamide + N1-(alpha-D-ribosyl)-5,6-dimethylbenzimidazole → H+ + Adenosylcobalamin + GMP | cytoplasm | 2.7.8.26 | - | -
uroporphyrinogen decarboxylase (uroporphyrinogen III) | 4 H+ + Uroporphyrinogen III → 4 CO2 + Coproporphyrinogen III | cytoplasm | 4.1.1.37 | - | -
coproporphyrinogen oxidase (O2 required) | O2 + 2 H+ + Coproporphyrinogen III → 2 CO2 + 2 H2O + Protoporphyrinogen IX | cytoplasm | 1.3.3.3 | - | -
protoporphyrinogen oxidase (aerobic) | 1.5 O2 + Protoporphyrinogen IX → 3 H2O + Protoporphyrin | cytoplasm | 1.3.3.4 | - | -
Ferrochelatase | Fe2+ + Protoporphyrin → 2 H+ + Protoheme | cytoplasm | 4.99.1.1 | - | -
Heme O synthase | H2O + Farnesyl diphosphate + Protoheme → Diphosphate + Heme O | cytoplasm | 2.5.1.- | - | -
Heme oxygenase 1 | 3 O2 + 5 H+ + 3 NADPH + Protoheme → 3 H2O + 3 NADP+ + Biliverdin + Fe2+ + Carbon monoxide | cytoplasm | 1.14.99.3 | - | -
Nad(p)h biliverdin reductase | H+ + NADPH + Biliverdin → NADP+ + Bilirubin | cytoplasm | 1.3.1.24 | - | -
Fe(II):oxygen oxidoreductase; | O2 + 4 H+ + 4 Fe2+ → 2 H2O + 4 Fe3+ | cytoplasm | - | - | -
Mg-protoporphyrin IX magnesium-lyase | H2O + ATP + magnesium + Protoporphyrin ⇌ 3 H+ + ADP + Phosphate + Magnesium protoporphyrin | cytoplasm | 6.6.1.1 | - | -
S-adenosyl-L-methionine:magnesium-protoporphyrin-IX O-methyltransferase | S-Adenosyl-L-methionine + Magnesium protoporphyrin → S-Adenosyl-L-homocysteine + Magnesium protoporphyrin monomethyl ester | cytoplasm | 2.1.1.11 | - | -
magnesium-protoporphyrin-IX 13-monomethyl ester,NADPH:oxygen oxidoreductase (hydroxylating) | O2 + H+ + NADPH + Magnesium protoporphyrin monomethyl ester → H2O + NADP+ + 13(1)-Hydroxy-magnesium-protoporphyrin IX 13-monomethyl ester | cytoplasm | 1.14.13.81 | - | -
magnesium-protoporphyrin-IX 13-monomethyl ester,NADPH:oxygen oxidoreductase (hydroxylating) | O2 + H+ + NADPH + 13(1)-Hydroxy-magnesium-protoporphyrin IX 13-monomethyl ester → 2 H2O + NADP+ + 13(1)-Oxo-magnesium-protoporphyrin IX 13-monomethyl ester | cytoplasm | 1.14.13.81 | - | -
magnesium-protoporphyrin-IX 13-monomethyl ester,NADPH:oxygen oxidoreductase (hydroxylating) | O2 + H+ + NADPH + 13(1)-Oxo-magnesium-protoporphyrin IX 13-monomethyl ester → 2 H2O + NADP+ + Divinylprotochlorophyllide | cytoplasm | 1.14.13.81 | - | -
divinyl protochlorophyllide a 8-vinyl-reductase | H+ + NADPH + Divinylprotochlorophyllide → NADP+ + Protochlorophyllide | cytoplasm | 1.3.1.75 | - | -
protochlorophyllide oxidoreductase | H+ + NADPH + Protochlorophyllide → NADP+ + Chlorophyllide a | cytoplasm | - | - | -
chlorophyll a synthase | H+ + Chlorophyllide a + Phytyl diphosphate → Diphosphate + Chlorophyll a | cytoplasm | 2.5.1.62 | - | -
Chlorophyllide-a:NADP+ 7,8-oxidoreductase | NADP+ + Chlorophyllide a ⇌ H+ + NADPH + Protochlorophyllide | cytoplasm | - | - | -
Oxygen Independent coproporphyrinogen-III oxidase | 2 S-Adenosyl-L-methionine + Coproporphyrinogen III → 2 CO2 + 2 5'-Deoxyadenosine + 2 L-Methionine + Protoporphyrinogen IX | cytoplasm | 1.3.98.3, 1.3.99.22 | - | -
Octaprenyl-hydroxybenzoate decarboxylase | H+ + 3-Octaprenyl-4-hydroxybenzoate → CO2 + 2-Octaprenylphenol | cytoplasm | 4.1.1.98 | - | -
threonine-phosphate synthase | ATP + L-Threonine → H+ + ADP + L-Threonine O-3-phosphate | cytoplasm | - | - | -
threonine-phosphate decarboxylase | H+ + L-Threonine O-3-phosphate → CO2 + D-1-Aminopropan-2-ol O-phosphate | cytoplasm | - | - | -
uroporphyrinogen decarboxylase (uroporphyrinogen I) | 4 H+ + Uroporphyrinogen I → 4 CO2 + Coproporphyrinogen I | cytoplasm | 4.1.1.37 | - | -
Nicotinate-nucleotide:dimethylbenzimidazole phospho-D-ribosyltransferase | Nicotinate D-ribonucleotide + Dimethylbenzimidazole → H+ + Nicotinate + N1-(5-Phospho-alpha-D-ribosyl)-5,6-dimethylbenzimidazole | cytoplasm | - | - | -
Adenosyl cobinamide kinase | ATP + Adenosyl cobinamide → Adenosyl cobinamide phosphate + ADP | cytoplasm | - | - | -
sirohydrochlorin cobalt-lyase | Co2+ + Sirohydrochlorin → 2 H+ + Cobalt-sirohydrochlorin | cytoplasm | - | - | -
rxn04413 | GTP + Adenosyl cobinamide → Adenosyl cobinamide phosphate + GDP | cytoplasm | - | - | -

Subsystem: Porphyrin and chlorophyll metabolism